LOS core oligosaccharide biosynthesis in Nitrobacter winogradskyi
Subsystem of Nitrobacter_winogradskyi_Nb-255_SEED_model (yw595/SEED), a genome-scale metabolic model of Nitrobacter winogradskyi. It holds 4 reactions and 3 genes.

1. sedoheptulose 7-phosphate isomerase, EC 5.-.-.-
   Sedoheptulose7-phosphate ⇌ D-Glycero-D-manno-heptose7-phosphate  (cytosol)
   Genes: peg.1770

2. D-glycero-D-manno-heptose 7-phosphate kinase, EC 2.7.-.-
   ATP + D-Glycero-D-manno-heptose7-phosphate ⇌ ADP + D-Glycero-D-manno-heptose1-7-bisphosphate  (cytosol)
   Genes: peg.1773

3. D-glycero-D-manno-hepose 1-phosphate adenyltransferase, EC 2.7.-.-
   ATP + D-Glycero-D-manno-heptose1-phosphate ⇌ PPi + ADP-D-glycero-D-manno-heptose  (cytosol)
   Genes: peg.1773

4. ADP-D-glycero-D-manno-heptose 6-epimerase, EC 5.1.3.20
   ADP-D-glycero-D-manno-heptose ⇌ ADP-L-glycero-D-manno-heptose  (cytosol)
   Genes: peg.1772

Genes: peg.1773, peg.1772, peg.1770